filtered-Reactions.tbl (DriesClose/Validation-PaRMMoSaHN): photorespiration III
Organism: an organism or community that the file does not name
5 reactions and 3 genes.

reaction | equation | compartment | EC | gene rule | PMID
rxn01102_c0: ATP:(R)-glycerate 3-phosphotransferase | ATP + Glycerate => H+ + ADP + 3-Phosphoglycerate | cytosol | 2.7.1.31 | EABAIN_04605 | -
rxn08647_c0: ATP:(R)-glycerate 2-phosphotransferase | ATP + Glycerate => H+ + ADP + 2-Phospho-D-glycerate | cytosol | 2.7.1.31 | EABAIN_04605 | -
rxn00424_c0: L-Serine:glyoxylate aminotransferase | Glyoxalate + L-Serine <=> Glycine + Hydroxypyruvate | cytosol | 2.6.1.45 | EABAIN_02415 | -
rxn00692_c0: 5,10-Methylenetetrahydrofolate:glycine hydroxymethyltransferase | H2O + Glycine + 5-10-Methylenetetrahydrofolate <=> L-Serine + Tetrahydrofolate | cytosol | 2.1.2.1 | EABAIN_03080 | -
rxn15964_c0: 5,10-methylenetetrahydromethanopterin:glycine hydroxymethyltransferase | L-Serine + H4MPT => H2O + Glycine + 5,10-Methylenetetrahydromethanopterin | cytosol | 2.1.2.1 | EABAIN_03080 | -

Genes: EABAIN_02415, EABAIN_03080, EABAIN_04605